Tyrosine metabolism - Novosphingobium sp. P6W
KEGG pathway nov00350
Organism: Novosphingobium sp. P6W (Prokaryotes > Bacteria > Alphaproteobacteria > Novosphingobium)
The steps and any description are KEGG's general ones. This genome's genes are matched to them by orthology.
Only part of this genome's gene assignments is listed here.
Class: Metabolism > Amino acid metabolism

## Tyrosine degradation, tyrosine => homogentisate (module M00044, partly present)
1) L-Tyrosine <=> 3-(4-Hydroxyphenyl)pyruvate. L-Tyrosine + 2-Oxoglutarate <=> 3-(4-Hydroxyphenyl)pyruvate + L-Glutamate (R00734, EC 2.6.1.1, 2.6.1.57, 2.6.1.9). Catalysed by aspartate aminotransferase: TQ38_015865; histidinol-phosphate aminotransferase: TQ38_014595; aromatic-amino-acid transaminase: TQ38_012910.
2) 3-(4-Hydroxyphenyl)pyruvate => Homogentisate. 3-(4-Hydroxyphenyl)pyruvate + Oxygen <=> Homogentisate + CO2 (R02521, EC 1.13.11.27). Catalysed by 4-hydroxyphenylpyruvate dioxygenase: hppD (TQ38_014175).
3) Homogentisate => 4-Maleylacetoacetate. Reaction R02519.
4) 4-Maleylacetoacetate <=> 4-Fumarylacetoacetate (R03181, EC 5.2.1.2). Catalysed by maleylacetoacetate isomerase: maiA (TQ38_014165).
5) 4-Fumarylacetoacetate => Acetoacetate + Fumarate. Acetoacetate + Fumarate <=> 4-Fumarylacetoacetate + H2O (R01364, EC 3.7.1.2). Catalysed by fumarylacetoacetase: fahA (TQ38_013740); fumarylacetoacetate (FAA) hydrolase: TQ38_028470, TQ38_028590.

## Further reactions
- 2-Hydroxy-5-carboxymethylmuconate semialdehyde <=> 5-Carboxymethyl-2-hydroxymuconate. 2-Hydroxy-5-carboxymethylmuconate semialdehyde + NAD+ + H2O <=> 5-Carboxymethyl-2-hydroxymuconate + NADH + H+ (R04418, EC 1.1.1.312). Catalysed by 2-hydroxy-4-carboxymuconate semialdehyde hemiacetal dehydrogenase: TQ38_025015, TQ38_028420.
- 3,4-Dihydroxyphenylacetaldehyde => 3,4-Dihydroxyphenylacetate. 3,4-Dihydroxyphenylacetaldehyde + NAD+ + H2O <=> 3,4-Dihydroxyphenylacetate + NADH + H+ (R03300, EC 1.2.1.39). Catalysed by phenylacetaldehyde dehydrogenase: TQ38_020535, TQ38_023455, TQ38_023485, TQ38_024470.
- Tyramine => 4-Hydroxyphenylacetaldehyde. Tyramine + H2O + Oxygen <=> 4-Hydroxyphenylacetaldehyde + Ammonia + Hydrogen peroxide (R02382, EC 1.4.3.4). Catalysed by monoamine oxidase: TQ38_020790, TQ38_023440.
- 4-Hydroxyphenylacetaldehyde <=> 4-Hydroxyphenylacetate. 4-Hydroxyphenylacetaldehyde + NAD+ + H2O <=> 4-Hydroxyphenylacetate + NADH + H+ (R02695, EC 1.2.1.39). Catalysed by phenylacetaldehyde dehydrogenase: TQ38_020535, TQ38_023455, TQ38_023485, TQ38_024470.
- 2,5-Dihydroxybenzoate => Maleylpyruvate. 2,5-Dihydroxybenzoate + Oxygen <=> Maleylpyruvate (R02656, EC 1.13.11.4). Catalysed by gentisate 1,2-dioxygenase: TQ38_018860.
- 3-Fumarylpyruvate => Pyruvate + Fumarate. 3-Fumarylpyruvate + H2O <=> Fumarate + Pyruvate (R01085, EC 3.7.1.20). Catalysed by fumarylpyruvate hydrolase: TQ38_003705.
- 4-Hydroxyphenylacetaldehyde => 4-Hydroxyphenylethanol. 4-Hydroxyphenylethanol + NAD+ <=> 4-Hydroxyphenylacetaldehyde + NADH + H+ (R04304, EC 1.1.1.90). Catalysed by aryl-alcohol dehydrogenase: TQ38_024485.
- 2-Hydroxy-5-carboxymethylmuconate semialdehyde <=> 5-Carboxymethyl-2-hydroxymuconate. 2-Hydroxy-5-carboxymethylmuconate semialdehyde + NADP+ + H2O <=> 5-Carboxymethyl-2-hydroxymuconate + NADPH + H+ (R04419, EC 1.1.1.312). Catalysed by 2-hydroxy-4-carboxymuconate semialdehyde hemiacetal dehydrogenase: TQ38_025015, TQ38_028420.
- 2,4-Dihydroxyhept-2-enedioate => Succinate semialdehyde. Succinate semialdehyde + Pyruvate <=> 2,4-Dihydroxyhept-2-enedioate (R01647, EC 4.1.2.52). Catalysed by 4-hydroxy-2-oxoheptanedioate aldolase: TQ38_026355.
- Succinate semialdehyde => Succinate. Succinate semialdehyde + NAD+ + H2O <=> Succinate + NADH + H+ (R00713, EC 1.2.1.16). Catalysed by succinate-semialdehyde dehydrogenase / glutarate-semialdehyde dehydrogenase: TQ38_001890, TQ38_005250, TQ38_017465, TQ38_022525, TQ38_023090, TQ38_027375.
- Succinate semialdehyde => Succinate. Succinate semialdehyde + NADP+ + H2O <=> Succinate + NADPH + H+ (R00714, EC 1.2.1.16, 1.2.1.79). Catalysed by succinate-semialdehyde dehydrogenase / glutarate-semialdehyde dehydrogenase: TQ38_001890, TQ38_005250, TQ38_017465, TQ38_022525, TQ38_023090, TQ38_027375.
- Dopamine => 3,4-Dihydroxyphenylacetaldehyde. Dopamine + H2O + Oxygen <=> 3,4-Dihydroxyphenylacetaldehyde + Ammonia + Hydrogen peroxide (R04300, EC 1.4.3.4). Catalysed by monoamine oxidase: TQ38_020790, TQ38_023440.
- 3-Methoxytyramine => 3-Methoxy-4-hydroxyphenylacetaldehyde. 3-Methoxytyramine + H2O + Oxygen <=> 3-Methoxy-4-hydroxyphenylacetaldehyde + Hydrogen peroxide + Ammonia (R04890, EC 1.4.3.4). Catalysed by monoamine oxidase: TQ38_020790, TQ38_023440.
- L-Noradrenaline => 3,4-Dihydroxymandelaldehyde. L-Noradrenaline + H2O + Oxygen <=> 3,4-Dihydroxymandelaldehyde + Ammonia + Hydrogen peroxide (R02532, EC 1.4.3.4). Catalysed by monoamine oxidase: TQ38_020790, TQ38_023440.
- L-Normetanephrine => 3-Methoxy-4-hydroxyphenylglycolaldehyde. L-Normetanephrine + H2O + Oxygen <=> 3-Methoxy-4-hydroxyphenylglycolaldehyde + Ammonia + Hydrogen peroxide (R04893, EC 1.4.3.4). Catalysed by monoamine oxidase: TQ38_020790, TQ38_023440.
- L-Adrenaline => 3,4-Dihydroxymandelaldehyde. L-Adrenaline + H2O + Oxygen <=> 3,4-Dihydroxymandelaldehyde + Methylamine + Hydrogen peroxide (R02919, EC 1.4.3.4). Catalysed by monoamine oxidase: TQ38_020790, TQ38_023440.
- L-Metanephrine => 3-Methoxy-4-hydroxyphenylglycolaldehyde. L-Metanephrine + H2O + Oxygen <=> 3-Methoxy-4-hydroxyphenylglycolaldehyde + Hydrogen peroxide + Methylamine (R04894, EC 1.4.3.4). Catalysed by monoamine oxidase: TQ38_020790, TQ38_023440.
- 3,4-Dihydroxyphenylethyleneglycol <=> 3,4-Dihydroxymandelaldehyde. 3,4-Dihydroxyphenylethyleneglycol + NAD+ <=> 3,4-Dihydroxymandelaldehyde + NADH + H+ (R04880, EC 1.1.1.1). Catalysed by S-(hydroxymethyl)glutathione dehydrogenase / alcohol dehydrogenase: TQ38_022165, TQ38_027160, TQ38_027850.
